Ketogluconate Metabolism (SMP0466540)

Organism: Serratia marcescens subsp. marcescens Db11
Category: Metabolite Pathway / Metabolic
Propagated by homology from SMP0002017

Description:
The ketogluconate metabolism starts with the degradation of 2,5-didehydro-D-gluconate either through a NADPH dependent 2,5-diketo-D-gluconate reductase resulting in the release of a NADP and 5-dehydro-D-gluconate or through a NADPH dependent 2,5-diketo-D-gluconate reductase protein complex resulting in the release of a NADP and a 2-keto-L-gulonate. The 2-keto-L-gulonate interacts with a NADPH 2-keto-L-gulonate reductase resulting in a NADP and a L-idonate. The L-idonate interacts with a NADP L-idonate 5-dehydrogenase resulting in the release of hydrogen ion, a NADPH and a 5-dehydro-D-gluconate. The 5-dehydro-D-gluconate interacts with a NADPH driven 5-keto-D-gluconate 5-reductase resulting in the release of a NADP and a D-gluconate. The other way to produce D-gluconate is by having 2,5-Didehydro-D-gluconate interacting with a NADPH and hydrogen ion resulting in the release of a NADP and a 2-keto-D-gluconate which then interact with NADPH a 2-keto-D-gluconate reductase resulting in a NADP and a D-gluconate The D-gluconate is phosphorylated by an ATP driven D-gluconate kinase resulting in a ADP, a hydrogen ion and a D-gluconate 6-phosphate. This compound can either join the Entner-Doudoroff pathway or be metabolized by a NADP dependent 6-phosphogluconate dehydrogenase resulting in a NADPH, a carbon dioxide and a D-ribulose 5-phosphate. The Entner-doudoroff pathway is dehydrated by a phosphogluconate dehydratase resulting in a water molecule and a 2-dehydro-3-deoxy-D-gluconate 6-phosphate. This compound then interacts with a 2-keto-3-deoxygluconate 6-phosphate aldolase resulting in a D-glyceraldehyde 3-phosphate and a pyruvic acid. The d-glyceraldehyde 3-phosphate is incorporated into a glycolysis while the pyruvic acid is decarboxylated into acetyl CoA